One subsystem of Oxford Tomato Core Model (cropsinsilico/ODE_FBA_Photosynthesis2021), a genome-scale metabolic model of an organism or community that the file does not name: 18 reactions.

reaction | equation | compartment | EC | gene rule | PMID
3PGAREARR-RXN:Phosphoglycerate mutase | 3-Phosphoglycerate <-> 2-PG | plastid | 5.4.2.1 | - | -
2PGADEHYDRAT-RXN:Phosphopyruvate hydratase | 2-PG <-> PHOSPHO-ENOL-PYRUVATE + H2O | plastid | 4.2.1.11 | - | -
PEPDEPHOS-RXN:Pyruvate kinase | 0.9 H+ + 0.2 aADP + PHOSPHO-ENOL-PYRUVATE + 0.8 ADP -> Pyruvate + 0.9 ATP + 0.1 aATP | plastid | 2.7.1.40 | - | -
PHOSGLYPHOS-RXN:Phosphoglycerate kinase | 0.9 ATP + 0.1 aATP + 3-Phosphoglycerate + 0.1 H+ <-> 0.8 ADP + 0.2 aADP + 1,3-Bisphospho-D-glycerate | plastid | 2.7.2.3 | - | -
GAPOXNPHOSPHN-RXN:Glyceraldehyde 3-phosphate dehydrogenase (phosphorylating) | NAD + Pi + Glyceraldehyde3-phosphate <-> 1,3-Bisphospho-D-glycerate + H+ + NADH | plastid | 1.2.1.12 | - | -
6PFRUCTPHOS-RXN:NIL | 0.1 aATP + FRUCTOSE-6P + 0.9 ATP -> 0.9 H+ + 0.8 ADP + FRUCTOSE-16-DIPHOSPHATE + 0.2 aADP | plastid | 2.7.1.11 | - | -
F16ALDOLASE-RXN:Fructose-bisphosphate aldolase | FRUCTOSE-16-DIPHOSPHATE <-> Glyceraldehyde3-phosphate + DIHYDROXY-ACETONE-PHOSPHATE | plastid | 4.1.2.13 | - | -
TRIOSEPISOMERIZATION-RXN:Triosephosphate isomerase | Glyceraldehyde3-phosphate <-> DIHYDROXY-ACETONE-PHOSPHATE | plastid | 5.3.1.1 | - | -
2.7.1.90-RXN:Diphosphate--fructose-6-phosphate 1-phosphotransferase | FRUCTOSE-6P + 0.65 PPi + 0.35 aPPI <-> 0.7 Pi + 0.3 aPi + FRUCTOSE-16-DIPHOSPHATE + 1.05 H+ | cytoplasm | 2.7.1.90 | - | -
F16ALDOLASE-RXN:Fructose-bisphosphate aldolase | FRUCTOSE-16-DIPHOSPHATE <-> Glyceraldehyde3-phosphate + DIHYDROXY-ACETONE-PHOSPHATE | cytoplasm | 4.1.2.13 | - | -
TRIOSEPISOMERIZATION-RXN:Triosephosphate isomerase | Glyceraldehyde3-phosphate <-> DIHYDROXY-ACETONE-PHOSPHATE | cytoplasm | 5.3.1.1 | - | -
GAPOXNPHOSPHN-RXN:Glyceraldehyde 3-phosphate dehydrogenase (phosphorylating) | Glyceraldehyde3-phosphate + 0.3 aPi + 0.7 Pi + NAD <-> 1.3 H+ + NADH + 1,3-Bisphospho-D-glycerate | cytoplasm | 1.2.1.12 | - | -
PHOSGLYPHOS-RXN:Phosphoglycerate kinase | 0.35 aATP + 0.15 H+ + 3-Phosphoglycerate + 0.65 ATP <-> 0.5 ADP + 0.5 aADP + 1,3-Bisphospho-D-glycerate | cytoplasm | 2.7.2.3 | - | -
PEPDEPHOS-RXN:Pyruvate kinase | 0.85 H+ + 0.5 ADP + PHOSPHO-ENOL-PYRUVATE + 0.5 aADP -> 0.35 aATP + 0.65 ATP + Pyruvate | cytoplasm | 2.7.1.40 | - | -
6PFRUCTPHOS-RXN:NIL | 0.65 ATP + FRUCTOSE-6P + 0.35 aATP -> 0.5 aADP + 0.85 H+ + FRUCTOSE-16-DIPHOSPHATE + 0.5 ADP | cytoplasm | 2.7.1.11 | - | -
1.2.1.9-RXN:Glyceraldehyde-3-phosphate dehydrogenase (NADP+) | H2O + Glyceraldehyde3-phosphate + NADP -> 2 H+ + 3-Phosphoglycerate + NADPH | cytoplasm | 1.2.1.9 | - | -
3PGAREARR-RXN:Phosphoglycerate mutase | 3-Phosphoglycerate <-> 2-PG | cytoplasm | 5.4.2.1 | - | -
2PGADEHYDRAT-RXN:Phosphopyruvate hydratase | 2-PG <-> PHOSPHO-ENOL-PYRUVATE + H2O | cytoplasm | 4.2.1.11 | - | -

Subsystem: glycolysis IV (plant cytosol)